One subsystem of AGORA2 Escherichia coli KTE18, a genome-scale metabolic model of Escherichia coli KTE18, version 2.01: 32 reactions and 38 genes.

reaction | equation | compartment | EC | gene rule | PMID
acyl-CoA dehydrogenase (Isobutiryl-CoA) | 2 isobutyryl-CoA(4-) + O2 -> 2 2-Methylprop-2-enoyl-CoA + 2 H2O | cytosol | 1.3.8.1 | WE3_RS19055 | -
(2S)-alpha-Leucine 2,3-aminomutase | L-leucine <-> (3R)-beta-Leucine | cytosol | - | WE3_RS09330 | -
dihydroxy-acid dehydratase (2,3-dihydroxy-3-methylbutanoate) | (R)-2,3-Dihydroxy-3-methylbutanoate -> 3-methyl-2-oxobutanoate + H2O | cytosol | 4.2.1.9 | 1169337.3.4442.peg | -
3-methyl-2-oxobutanoate synthase | 3-Carboxy-3-hydroxy-4-methylpentanoate + CoA + H+ <-> 3-methyl-2-oxobutanoate + Acetyl-CoA + H2O | cytosol | 2.3.3.13, 4.1.3.12 | 1169337.3.526.peg | -
Valine Transaminase | 2-Oxoglutarate + L-valine <-> 3-methyl-2-oxobutanoate + L-glutamate | cytosol | 2.6.1.42, 2.6.1.6 | 1169337.3.4441_18.peg | -
Valine-pyruvate aminotransferase, reversible | Pyruvate + L-valine <-> 3-methyl-2-oxobutanoate + L-alanine | cytosol | 2.6.1.66 | 1169337.3.4215.peg | -
Isoleucine Transaminase | 2-Oxoglutarate + L-isoleucine <-> 3-methyl-2-oxopentanoate + L-glutamate | cytosol | 2.6.1.42 | 1169337.3.4441_18.peg | -
2-oxoisovalerate dehydrogenase (acylating; 3-methyl-2-oxopentanoate) | 3-methyl-2-oxopentanoate + CoA + NAD+ -> 2-methylbutanoyl-CoA(4-) + CO2 + NADH | cytosol | 1.2.1.25 | - | -
(S)-2-methylbutanoyl-CoA:oxygen 2,3-oxidoreductase | 2 2-methylbutanoyl-CoA(4-) + O2 -> 2 2-methylcrotonoyl-CoA(4-) + 2 H2O | cytosol | 1.3.8.1 | WE3_RS19055 | -
Leucine Transaminase | 2-Oxoglutarate + L-leucine <-> 4-methyl-2-oxopentanoate + L-glutamate | cytosol | 2.6.1.42, 2.6.1.6, 2.6.1.67 | 1169337.3.4441_18.peg | -
2-oxoisovalerate dehydrogenase (acylating; 4-methyl-2-oxopentaoate) | 4-methyl-2-oxopentanoate + CoA + NAD+ <-> CO2 + Isovaleryl-CoA + NADH | cytosol | 1.2.1.25 | - | -
3 hydroxyisobutyrate dehydrogenase | 3-hydroxy-2-methylpropanoate + NAD+ -> 2-methyl-3-oxopropanoate + H+ + NADH | cytosol | 1.1.1.31 | WE3_RS08970 or WE3_RS01115 | -
(2R,3S)-3-methylmalate:NAD+ oxidoreductase | D-erythro-3-Methylmalate + NAD+ -> 2-Oxobutanoate + CO2 + NADH | cytosol | - | 1169337.3.525.peg | -
(S)-2-Aceto-2-hydroxybutanoate pyruvate-lyase (carboxylating) | 2-Oxobutanoate + Hydroxy ethyl Thiamin diphosphate <-> (S)-2-Aceto-2-hydroxybutanoate + Thiamine diphosphate | cytosol | 2.2.1.6 | 1169337.3.4353_7.peg or 1169337.3.4354_6.peg or 1169337.3.4439_6.peg or 1169337.3.4440_7.peg or 1169337.3.530_6.peg or 1169337.3.531_7.peg | -
(S)-2-Aceto-2-hydroxybutanoate isomerase | (S)-2-Aceto-2-hydroxybutanoate <-> (R)-3-Hydroxy-3-methyl-2-oxopentanoate | cytosol | 1.1.1.86, 5.4.99.3 | (WE3_RS01575 or WP_000024951.1) or (WP_000024951.1 or WE3_RS01575) | -
(R)-2,3-Dihydroxy-3-methylpentanoate:NADP+ oxidoreductase | (R)-2,3-Dihydroxy-3-methylpentanoate + NADP+ <-> (R)-3-Hydroxy-3-methyl-2-oxopentanoate + H+ + NADPH | cytosol | 1.1.1.86 | (WP_000024951.1 or WE3_RS01575) or (WP_000024951.1 or WE3_RS01575) | -
ketol-acid reductoisomerase (2-Acetolactate) | (S)-2-Aceto-2-hydroxybutanoate + H+ + NADPH <-> (R)-2,3-Dihydroxy-3-methylpentanoate + NADP+ | cytosol | 1.1.1.86 | 1169337.3.4445.peg | -
Dihydroxy-acid dehydratase (2,3-dihydroxy-3-methylpentanoate) | (R)-2,3-Dihydroxy-3-methylpentanoate -> 3-methyl-2-oxopentanoate + H2O | cytosol | 4.2.1.9 | 1169337.3.4442.peg | -
pyruvatethiamin diphosphate acetaldehydetransferase | H+ + Pyruvate + Thiamine diphosphate -> CO2 + Hydroxy ethyl Thiamin diphosphate | cytosol | 2.2.1.6 | ((WE3_RS20245 or WE3_RS01605 or WE3_RS02055) and (WE3_RS20240 or WE3_RS01600 or WE3_RS02060 or WP_001252744.1)) or (WE3_RS20060 or WP_001523980.1) or WP_000168499.1 | -
2-Acetolactate pyruvate-lyase (carboxylating) | (S)-2-Acetolactate + Thiamine diphosphate <-> Hydroxy ethyl Thiamin diphosphate + Pyruvate | cytosol | 2.2.1.6 | 1169337.3.4353_7.peg or 1169337.3.4354_6.peg or 1169337.3.4439_6.peg or 1169337.3.4440_7.peg or 1169337.3.530_6.peg or 1169337.3.531_7.peg | -
acetolactate synthase | H+ + 2 Pyruvate -> (S)-2-Acetolactate + CO2 | cytosol | 2.2.1.6 | WP_000168499.1 | -
(S)-2-Acetolactate isomerase | (S)-2-Acetolactate <-> 2-Oxo-3-hydroxyisovalerate | cytosol | 5.4.99.3, 1.1.1.86 | 1169337.3.4445.peg | -
ketol-acid reductoisomerase (2,3-dihydroxy-3-methylbutanoate) | (R)-2,3-Dihydroxy-3-methylbutanoate + NADP+ <-> 2-Oxo-3-hydroxyisovalerate + H+ + NADPH | cytosol | 1.1.1.86 | 1169337.3.4445.peg | -
ketol-acid reductoisomerase (2,3-dihydroxy-3-methylbutanoate) | (R)-2,3-Dihydroxy-3-methylbutanoate + NADP+ <-> (S)-2-Acetolactate + H+ + NADPH | cytosol | 1.1.1.86 | 1169337.3.4445.peg | -
Lipoamide synthase | S-Acetyldihydrolipoamide + Thiamine diphosphate -> Hydroxy ethyl Thiamin diphosphate + lipoamide | cytosol | 1.2.4.1 | WE3_RS20060 or WP_001523980.1 | -
3-isopropylmalate dehydrogenase (EC 1.1.1.85) | 3-Carboxy-2-hydroxy-4-methylpentanoate + NAD+ <-> 3-Carboxy-4-methyl-2-oxopentanoate + H+ + NADH | cytosol | 1.1.1.85 | 1169337.3.525.peg | -
2-Oxo-4-methyl-3-carboxypentanoate decarboxylation | 3-Carboxy-4-methyl-2-oxopentanoate + H+ -> 4-methyl-2-oxopentanoate + CO2 | cytosol | 1.1.1.85 | - | -
3-isopropylmalate dehydratase | 3-Carboxy-2-hydroxy-4-methylpentanoate <-> 2-Isopropylmaleate + H2O | cytosol | 4.2.1.33 | 1169337.3.523_16.peg or 1169337.3.524_15.peg | -
2-isopropylmalate hydratase | 2-Isopropylmaleate + H2O <-> 3-Carboxy-3-hydroxy-4-methylpentanoate | cytosol | 4.2.1.33 | 1169337.3.523_16.peg or 1169337.3.524_15.peg | -
2-Methylacetyl-CoA thiolase | 2-methylacetoacetyl-CoA(4-) + CoA -> Acetyl-CoA + Propanoyl-CoA | cytosol | 2.3.1.16 | WP_001525185.1 or WP_000438703.1 or WE3_RS08965 or WE3_RS01120 or WE3_RS09535 | -
(2R,3S)-2-methylmalyl-CoA hydro-lyase (2-methylfumaryl-CoA-forming) | L-erythro-3-Methylmalyl-CoA <-> H2O + H+ + Mesaconyl-CoA | cytosol | - | WP_001059068.1 or WE3_RS08970 or WP_001523787.1 or WE3_RS01115 | -
methylmalonate-semialdehyde dehydrogenase (propanol) | CoA + NAD+ + Propanal -> H+ + NADH + Propanoyl-CoA | cytosol | 1.2.1.27 | WE3_RS10585 | -

Subsystem: Valine, leucine, and isoleucine metabolism